ecModel (SysBioChalmers/EnzymeConstrained_humanModels): Exchange/demand reactions (part 2 of 2)
Organism: Homo sapiens
1480 reactions and 11 genes.

Boundary reactions, lysosome, leaves the system: cholesterol-ester pool.

Boundary reactions, lysosome, closed by default: L-asparagine; Protein-Linked Serine Or Threonine Residue (O-Glycosylation Site); L-serine; GD3.

Boundary reactions, cytosol, closed by default: alpha-tocotrienol; spermine; gamma-tocopherol; citrulline; taurine; 5(S)-HPETE; cystine; anthranilate; folate; nicotinamide; pantothenate; ascorbate; K+; PE-LD pool; ADP-ribose-2-phosphate; AKG; formate; 1D-myo-inositol-1,3,4,5-tetrakisphosphate; 1D-myo-inositol-1,3,4-trisphosphate; D-myo-inositol-1,4,5-trisphosphate; 1D-myo-inositol-1,4-bisphosphate; PC-LD pool; N-acetylmethionine; fatty acid-retinol pool; Chenodeoxycholate; lithocholate; ursodeoxycholate; tauroursodeoxycholate; glycoursodeoxycholate; sulfotaurolithocholate; sulfochenodeoxycholate; Tyr-194 Of Apo-Glycogenin Protein (Primer For Glycogen Synthesis); alpha-tocopherol; biotin; (4Z,7Z,10Z,13Z,16Z,19Z)-docosahexaenoyl-CoA; choline; cholate; CoA; DHA; glycochenodeoxycholate; 13-Docosenoyl Coenzyme A; FAD; glycocholate; glycogenin G4G7; palmitate; linoleate; linoleoyl-CoA; linolenoyl-CoA; gamma-linolenoyl-CoA; NAD+; NADP+; oleoyl-CoA; palmitoyl-CoA; pyridoxamine; pyridoxal; pyridoxine; Fatty Acid Retinol; retinol; stearoyl-CoA; taurocholate; taurochenodeoxycholate; taurodeoxycholate; THF; thiamin-PP; thiamin-PPP; EPA; (5Z,8Z,11Z,14Z,17Z)-eicosapentaenoyl-CoA; vitamin D3; 3alpha,7alpha-dihydroxy-5beta-cholestanate; 3alpha,7alpha,12alpha-trihydroxy-5beta-cholestanate; 5beta-cholestane-3alpha,7alpha,26-triol; 7alpha-hydroxycholest-4-en-3-one; 7alpha,12alpha-dihydroxycholest-4-en-3-one; 7-Ketolithocholate; 3alpha,12alpha-dihydroxy-5beta-cholanate; 5beta-cholestane-3alpha,7alpha,12alpha,24s,25-pentol; 3,4-dihydroxyphenylacetaldehyde; nitrite; creatine-phosphate; Na+; 12-Dehydrocholic acid; 12-Oxodeoxycholic acid; 12oxo-3alpha,7alpha-Dihydroxy-5beta-cholan-24-oic acid; 3-Dehydrochenodeoxychollyc acid; 7oxo-3alpha-hydroxy-5beta-cholan-24-oic acid; 3-Dehydrocholic acid; 3oxo-7alpha,12alpha-Dihydroxy-5beta-cholan-24-oic acid; 3-dehydro-Deoxycholate; 3-dehydro-Lithocholate; 7-Dehydrochenodeoxycholic acid; 7oxo-3alpha-hydroxy-5beta-cholan-24-oic acid; 7-Dehydrocholic acid; 7-Oxodeoxycholic acid; 7oxo-3alpha,12alpha-Dihydroxy-5beta-cholan-24-oic acid; Cholic acid-24glucuronide, CA-24G; Cholic acid 3-sulfate; Chenodeoxycholic acid-24glucuronide, CDCA-24G; Chenodeoxycholic acid-3glucuronide, CDCA-3G; Coprostanol; Deoxycholic acid-24glucuronide, CDA-24G; Deoxycholic acid-3glucuronide, CDA-3G; Deoxycholic acid 3-sulfate; Glycocholic acid 3-sulfate; Glycochenodeoxycholic acid 3-sulfate; Glycodeoxycholic acid 3-sulfate; Glycoursodeoxycholic acid 3-sulfate; Hyocholic acid-24glucuronide, HCA-24G; Hyocholic acid-6glucuronide, HCA-6G; Hyodeoxycholic acid-24glucuronide, HDCA-24G; Hyodeoxycholic acid-6glucuronide, HDCA-6G; Hyocholic acid; gamma-Muricholate; Isochenodeoxycholic acid; 3beta,7alpha-Dihydroxy-5beta-cholanic acid; Isochenodeoxycholic acid; 3beta,7alpha,12alpha-Trihydroxy-5beta-cholanic acid; Lithocholic acid-24glucuronide, CDCA-24G; Lithocholic acid-3glucuronide, CDCA-3G; Lithocholic acid 3-sulfate; Taurocholic acid 3-sulfate; Taurochenodeoxycholic acid 3-sulfate; Taurodeoxycholic acid 3-sulfate; Taurohyocholic acid; N-(3alpha,6alpha,7alpha-Trihydroxy-5beta-cholan-24-oyl)taurine; Tauroursodeoxycholic acid 3-sulfate; Ursocholic acid; 3alpha,7beta,12alpha-Trihydroxy-5beta-cholan-24-oic acid; 3alpha,7beta,12alpha-Trihydroxy-5beta-cholanic acid; 7beta-Hydroxyisocholic acid; 7-Epicholic acid; Ursodeoxycholic acid 3-sulfate; histidine; isoleucine; leucine; lysine; methionine; phenylalanine; threonine; tryptophan; valine; alanine; arginine; asparagine; aspartate; cysteine; glutamine; glutamate; proline; serine; tyrosine; glycine; 5-S-glutathionyl-L-dopa; 4-S-Glutathionyl-5,6-Dihydroxyindoline; 5-S-glutathionyl-dopamine; dopaminochrome; 4-aminobutyrate; dopamine; serotonin; adrenaline; acetylcholine; histamine; 4-hydroxy-2-quinolinecarboxylic acid; noradrenaline; tyramine; kynurenine.

Boundary reactions, mitochondria, closed by default: dATP; dCTP; dGTP; dTTP; trans-4-hydroxy-L-proline; cob(II)alamin; cob(I)alamin; biotin.

Boundary reactions, nucleus, closed by default: dATP; dCTP; dGTP; dTTP; ITP; biotin.

Boundary reactions, endoplasmic reticulum, closed by default: dem2emgacpail; dgpi; ethanolamine-phosphate; gpi; m3gacpail; mem2emgacpail; glycophosphatidylinositol-(GPI)-anchored-protein-precursor; PE-LD pool; palmitoyl-CoA; L-serine.

Boundary reactions, Golgi apparatus, closed by default: T-antigen; GD3.

Boundary reactions, peroxisome, closed by default: Na+.

Boundary reactions, extracellular, enters the system: benzo[a]pyrene; naphthalene; trichloroethene; bromobenzene; 7,12-dimethylbenz[a]anthracene; 4-(n-nitrosomethylamino)-1-(3-pyridyl)-1-butanone; 1-nitronaphthalene; 1,1-dichloroethylene; 1,2-dibromoethane; chylomicron; propanoate; butyrate; valeric acid; hexanoic acid; heptylic acid; octanoic acid; nonanoic acid; decanoic acid; undecylic acid; NEFA blood pool in; glucose; linoleate; linolenate; histidine; isoleucine; leucine; lysine; methionine; phenylalanine; threonine; tryptophan; valine; H2O; O2; VLDL; chylomicron remnant; VLDL remnant; LDL remnant; CO2; alanine; asparagine; glutamine; tyrosine; cysteine; arginine; glycine; proline; serine; aspartate; glutamate; Pi; NH3; sulfate; urate; Fe2+; Na+; HCO3-; H+; zinc; K+; Ca2+; choline; ethanolamine; glycerol; acetate; ornithine; 4-aminobutyrate; dopamine; noradrenaline; 5-hydroxy-L-tryptophan; adrenaline; Fe3+; D-aspartate; D-alanine; ethanol; 5-formyl-THF; PNP; 1-methylnicotinamide; thiamin-P; thiamin-PPP; heme; biotin; biocytin; heparan sulfate proteoglycan; keratan sulfate I; keratan sulfate I, degradation product 1; keratan sulfate II (core 2-linked); keratan sulfate II (core 4-linked); chondroitin sulfate A (GalNAc4S-GlcA) proteoglycan; chondroitin sulfate B - dermatan sulfate (IdoA2S-GalNAc4S) proteoglycan; chondroitin sulfate C (GalNAc6S-GlcA) proteoglycan; chondroitin sulfate D (GlcNAc6S-GlcA2S) proteoglycan; chondroitin sulfate E (GalNAc4,6diS-GlcA) proteoglycan; hyaluronate; hyaluronan biosynthesis, precursor 1; de-Fuc form of PA6; PA6; n2m2nmasn; estradiol-17beta 3-glucuronide; acetoacetate; pyruvate; (R)-3-hydroxybutanoate; L-lactate; D-lactate; mannose; fructose; galactose; ADP-ribose; riboflavin; pantothenate; folate; chloride; alpha-tocopherol; alpha-tocotrienol; gamma-tocopherol; gamma-tocotrienol; ITP; dITP; ascorbate; thiamin; hydrogen-cyanide; homoserine; oxalate; chitin-component; lipoic acid; glucosamine; selenate; 2-acetyl-1-alkyl-sn-glycero-3-phosphocholine; citrulline; D-xylose; glycophosphatidylinositol-(GPI)-anchored-protein-precursor; 10-formyl-THF; 10-formyl-THF-glu(5); 10-formyl-THF-glu(6); 10-formyl-THF-glu(7); 2-hydroxybutyrate; 3,4-dihydroxyphenylethyleneglycol; L-dopa; cGMP; 5alpha-dihydrotestosterone-glucuronide; pentaglutamyl-folate(DHF); 5-methyl-THF; pentaglutamyl-folate(THF); hexaglutamyl-folate(DHF); hexaglutamyl-folate(THF); heptaglutamyl-folate(DHF); heptaglutamyl-folate(THF); acetone; acetylcholine; adenine.

Boundary reactions, extracellular, enters the system: adenosine; ADP; ADP-ribose-2-phosphate; etiocholan-3alpha-ol-17-one 3-glucuronide; 1-alkyl-2-lysoglycerol-3-phosphocholine; AKG; beta-alanine; AMP; androsterone-glucuronide; 20alpha-hydroxy-4-pregnen-3-one; aquacob(III)alamin; L-arabinose; bilirubin-bisglucuronoside; bilirubin-monoglucuronoside; cAMP; cys-gly; cholate; glycocholate; taurocholate; glycochenodeoxycholate; taurochenodeoxycholate; cholesterol; citrate; CMP; creatine; cytosine; L-carnitine; cytidine; deoxycytidine; deoxyadenosine; deoxyguanosine; dehydroascorbic acid; dihydrofolate; digalactosylceramidesulfate; deoxyinosine; deoxyuridine; aflatoxin B1-exo-8,9-epoxide; 16-glucuronide-estriol; estrone-glucuronide; estrone 3-sulfate; formate; 6-deoxy-L-galactose; (5-L-glutamyl)-L-amino acid; GDP; GMP; GQ1b; guanosine; GSSG; GSH; GTP; guanine; H2O2; hypoxanthine; IDP; IMP; inositol; inosine; cystine; leukotriene C4; LTD4; maltose; maltotriose; methanol; NAD+; NADP+; nicotinamide; O2-; hydroxide; progesterone; D-proline; prostaglandin E1; prostaglandin E2; prostaglandin F2alpha; pyridoxamine; retinoate; sphingosine-1-phosphate; serotonin; sucrose; taurine; THF; thymine; thymidine; thyroxine; trehalose; triiodothyronine; testosterone glucuronide; UDP; UMP; uracil; urea; uridine; UTP; vitamin D2; 16-hydroxyhexadecanoic acid; galactosylglycerol; maltodecaose; XTP; etiocholanolone; ADP-glucose; ADP-mannose; D-ribulose; hyodeoxycholate; 4-nitrophenyl-phosphate; 5-L-gamma-glutamyl; D-glucitol; coproporphyrin III; spermine; adrenic acid; eicosanoate; arachidonate; ATP; DPA; DHA; 1,2-diacylglycerol-LD-TAG pool; (4Z,7Z,10Z,13Z,16Z)-DPA; dihomo-gamma-linolenate; omega-3-arachidonic acid; elaidate; glycogenin G4G7; Glycogen, Structure 4 (Glycogenin-1,6-{2[1,4-Glc], [1,4-Glc]}); palmitate; palmitolate; cerotic acid; histamine; margaric acid; lignocerate; (6Z,9Z)-octadecadienoic acid; gamma-linolenate; 2-lysolecithin pool; 1-acylglycerol-3P-LD-TG1 pool; nervonic acid; stearate; oleate; PC-LD pool; PE-LD pool; PG-CL pool; Phytanate; PS-LD pool; pentadecylic acid; R Total; R Total 2 Position; R Total 3 Position; stearidonic acid; TAG-VLDL pool; (6Z,9Z,12Z,15Z,18Z,21Z)-THA; (9Z,12Z,15Z,18Z,21Z)-TPA; (6Z,9Z,12Z,15Z,18Z)-TPA; (9Z,12Z,15Z,18Z)-TTA; EPA; myristic acid.

Boundary reactions, extracellular, enters the system: cis-vaccenic acid; cholesterol-ester pool; cholest-5-ene-3beta,7alpha,24(S)-triol; cholest-5-ene-3beta,7alpha,27-triol; CTP; dGMP; dGTP; glycerone; DHAP; dTMP; dTTP; FAD; glucose-1-phosphate; gamma-glutamyl-beta-cyanoalanine; uroporphyrinogen I; coproporphyrinogen I; gamma-glutamyl-3-aminopropiononitrile; GM2; GM1; PRPP; UDP-glucose; CDP; dTDP; L-3-cyanoalanine; antichymotrypsin; antitrypsin; apoA1; haptoglobin; chitobiose; Chenodeoxycholate; tauroursodeoxycholate; glycoursodeoxycholate; sulfochenodeoxycholate; glutathionyl-leukotriene C4; S-glutathionyl-2-4-dinitrobenzene; S-glutathionyl-ethacrynic acid; lithocholate; ursodeoxycholate; sulfotaurolithocholate; reverse triiodthyronine; malonyl-CoA; eicosanoyl-CoA; CoA; 3-oxodocosanoyl-CoA; maltononaose; 2,3-cyclic-UMP; 3-UMP; ceramide pool; alloxan; hepoxilin A3; cis-erucic acid; behenic acid; trans-4-hydroxy-L-proline; 3alpha,12alpha-dihydroxy-5beta-cholanate; taurodeoxycholate; FMN; SAH; kynurenine; quinolinate; 3-hydroxy-L-kynurenine; O-acetylcarnitine; O-propanoylcarnitine; (6Z,9Z)-octadecadienoylcarnitine; octadecenoylcarnitine(5); stearoylcarnitine; L-palmitoylcarnitine; palmitoleoyl-carnitine; 12(S)-HPETE; SAM; O-Arachidonoyl Ethanolamine; 13(S)-HPODE; 5beta-cholestane-3alpha,7alpha,12alpha,24s,25-pentol; 15(S)-HETrE; C12:0-Ethanolamide, Didecanoyl Ethanolamide; Dihomo-Gamma-Linolenoyl Ethanolamide; Docosahexaenoyl Ethanolamide; Docosatetraenoyl Ethanolamide (22:4, Delta 7, 10, 13, 16); Heptadecanoyl Thanolamide (C17:0); Hexadecenoyl Ethanolamide, C16:1-Ethanolamide (Delta 9); homogentisate; Linoleoyl Ethanolamide; (R)-mevalonate; Oleoyl Ethanolamide; 2-Linoleoylglycerophosphocholine; 2-Oleoylglycerophosphocholine; 2-Stearoylglycerophosphocholine; 1-Arachidonoyl-Glycero-3-Phosphocholine; 1-Docosahexaenoylglycerophosphocholine; 1-Eicosadienoylglycerophosphocholine (Delta 11,14); 1-Eicosatrienoylglycerophosphocholine (Delta 11, 14, 17); 1-Heptadecanoylglycerophosphocholine; 1-Linoleoylglycerophosphocholine (Delta 9,12); 1-Myristoylglycerophosphocholine; 1-Pentadecanoylglycerophosphocholine, Sn1-Lpc (15:0); 1-Octadeca-Trienoylglycerophosphocholine, Sn1-Lpc (18:3, Delta 9, 12, 15); 1-Octadeca-Trienoylglycerophosphocholine, Sn1-Lpc (18:3, Delta 6, 9, 12); 1-Nonadecanoylglycerophosphocholine, Sn1-Lpc (19:0); 1-Eicosenoylglycerophosphocholine (Delta 11) ,Sn1-Lpc (20:1); 1-Dihomo-Linolenoylglycerophosphocholine (20:3, Delta 8, 11, 14), Lysopc A C20:3; 1-Eicosatetraenoylglycerophosphocholine (Delta 8, 11, 14, 17), Sn1-Lpc (20:4); 1-Eicosapentenoylglycerophosphocholine (Delta 5, 8, 11, 14, 17), Sn1-Lpc (20:5); 1-Docosatetraenoylglycerophosphocholine (Delta 7, 10, 13, 16), Sn1-Lpc (22:4); 1-Docosapentenoylglycerophosphocholine (Delta 7, 10, 13, 16, 19), Sn1-Lpc (22:5)-W3; 1-Docosapentenoylglycerophosphocholine (Delta 4, 7, 10, 13, 16), Sn1-Lpc (22:5)-W6; 1-Docosahexenoylglycerophosphocholine (Delta 4, 7, 10, 13, 16, 19), Sn1-Lpc (22:6); 1-Lignocericylglycerophosphocholine (24:0), Lysopc A C24; 1-Oleoylglycerophosphocholine (Delta 9); 1-Palmitoylglycerophosphocholine; 1-Palmitoleoylglycerophosphocholine (Delta 9); 1-Stearoylglycerophosphocholine; L-hydroxylysine; 1-Didecanoylglycerophosphoethanolamine (C12:0 Pe); 1-Tridecanoylglycerophosphoethanolamine (C13:0 Pe); 1-Myristoylglycerophosphoethanolamine (C14:0 Pe); 1-Pentadecanoylglycerophosphoethanolamine (C15:0 Pe); 1-Hexadecenoylglycerophosphoethanolamine (C16:1 Pe, Delta 9); 1-Heptadecanoylglycerophosphoethanolamine (C17:0 Pe); 1-Eicosatrienoylglycerophosphoethanolamine (Delta 11, 14, 17), Lpe (20:3); 1-Docosatetraenoyglycerophosphoethanolamine (22:4, Delta 7, 10, 13, 16); 1-Docosahexenoylglyceroethanolamine (Delta 4, 7, 10, 13, 16, 19), Lpe (22:6); 2-Linoleoylglycerophosphoethanolamine; 1-Arachidonoyl-Sn-Glycero-3-Phosphoethanolamine; 1-Dihomo-Linolenoylglycerophosphoethanolamine (20:3, Delta 8, 11, 14); 1-Linoleoylglycerophosphoethanolamine (Delta 9,12); Pentadecanoyl Thanolamide (C15:0); 1-Oleoylglycerophosphoethanolamine (Delta 9); 1-Palmitoylglycerophosphoethanolamine; 1-Stearoylglycerophosphoethanolamine; Palmitoylethanolamide; Sm (D18:0/24:1), Sphingomyelin; Sm (D18:1/14:0), Sphingomyelin; Sm (D18:1/15:0), Sphingomyelin; Sm (D18:1/16:0), Sphingomyelin; Sm (D18:1/16:1), Sphingomyelin; Sm (D18:1/17:0), Sphingomyelin; Sm (D18:1/18:0), Sphingomyelin; Sm (D18:1/18:1), Sphingomyelin; Sm (D18:1/20:0), Sphingomyelin; Sm (D18:1/20:1), Sphingomyelin; Sm (D18:1/21:0), Sphingomyelin; Sm (D18:1/22:0), Sphingomyelin; Sm (D18:1/22:1), Sphingomyelin; Sm (D18:1/23:0), Sphingomyelin; Sm (D18:0/24:0), Sphingomyelin; Sm (D18:0/25:0), Sphingomyelin; Stearoyl Ethanolamide; C14:0-Ethanolamide, Tetradecanoyl Ethanolamide; Tridecanoyl Thanolamide (C13:0); urocanate; 1-Vaccenoyl-Cholesterol, Cholesterol-Ester (18:1, Delta 11).

Boundary reactions, extracellular, enters the system: 1-Linoleoyl-Cholesterol, Cholesterol-Ester (18:2, Delta 9, 12); 1-Gamma-Linolenoyl-Cholesterol, Cholesterol-Ester (18:3, Delta 6, 9, 12); Cholesteryl Arachidonate, Cholesterol-Ester (20:4, Delta 5,8,11,14); 1-Timnodnoyl-Cholesterol, Cholesterol-Ester (20:5, Delta 5,8,11,14,17); Cholesteryl Docosahexanoate, Cholesterol-Ester (22:6, Delta 4,7,10,13,16,19); cis-gondoic acid; lauric acid; (9E)-tetradecenoic acid; hippurate; P-Cresol; SM pool; N-acetylgalactosamine; N-acetylneuraminate; phosphatidate-LD-TAG pool; 3alpha,7alpha-dihydroxy-5beta-cholestanate; 3alpha,7alpha,12alpha-trihydroxy-5beta-cholestanate; 5beta-cholestane-3alpha,7alpha,26-triol; 7alpha-hydroxycholest-4-en-3-one; 7alpha,12alpha-dihydroxycholest-4-en-3-one; 7-Ketolithocholate; 2-oxobutyrate; PPi; NH4+; putrescine; spermidine; phenylpyruvate; tyramine; 2-hydroxyphenylacetate; 4-androstene-3,17-dione; 16alpha-hydroxydehydroepiandrosterone; 5alpha-androstane-3,17-dione; 5alpha-androstane-3alpha,17beta-diol; 2-hydroxyestradiol-17beta; 2-methoxyestrone; 2-methoxyestradiol-17beta; 21-hydroxyallopregnanolone; 11-deoxycortisol; 11-deoxycorticosterone; pregnenolone; allopregnanolone; 17alpha-hydroxyprogesterone; 17alpha-hydroxypregnenolone; 5alpha-pregnane-3,20-dione; pregnenolone sulfate; 17alpha-hydroxypregnenolone sulfate; (18R)-HEPE; 5(S)-HEPE; 5,15-DiHETE; 15-deoxy-prostaglandin J2; 11-dehydro-thromboxane B2; N8-acetylspermidine; tryptamine; N-methylsalsolinol; N-methylhistamine; 1,3-diaminopropane; sphingosine; hexadecenoylcarnitine(9); 5-hydroxytryptophol; 5,10-methylene-THF; protoporphyrin; quinonoid dihydrobiopterin; selenomethionine; N1-acetylspermidine; calcitriol; cocaine; Dopamine-4-O-Glucuronide; Dopamine-3-O-Glucuronide; 5-S-glutathionyl-dopamine; GD3; glucosylceramide pool; GM3; GD2; GD1a; 12-Dehydrocholic acid; 12-Oxodeoxycholic acid; 12oxo-3alpha,7alpha-Dihydroxy-5beta-cholan-24-oic acid; 3-Dehydrochenodeoxychollyc acid; 7oxo-3alpha-hydroxy-5beta-cholan-24-oic acid; 3-Dehydrocholic acid; 3oxo-7alpha,12alpha-Dihydroxy-5beta-cholan-24-oic acid; 3-dehydro-Deoxycholate; 3-dehydro-Lithocholate; 7-Dehydrochenodeoxycholic acid; 7oxo-3alpha-hydroxy-5beta-cholan-24-oic acid; 7-Dehydrocholic acid; 7-Oxodeoxycholic acid; 7oxo-3alpha,12alpha-Dihydroxy-5beta-cholan-24-oic acid; Cholic acid-24glucuronide, CA-24G; Cholic acid 3-sulfate; Chenodeoxycholic acid-24glucuronide, CDCA-24G; Chenodeoxycholic acid-3glucuronide, CDCA-3G; Coprostanol; Deoxycholic acid-24glucuronide, CDA-24G; Deoxycholic acid-3glucuronide, CDA-3G; Deoxycholic acid 3-sulfate; Glycocholic acid 3-sulfate; Glycochenodeoxycholic acid 3-sulfate; Glycodeoxycholic acid 3-sulfate; Glycoursodeoxycholic acid 3-sulfate; Hyocholic acid-24glucuronide, HCA-24G; Hyocholic acid-6glucuronide, HCA-6G; Hyodeoxycholic acid-24glucuronide, HDCA-24G; Hyodeoxycholic acid-6glucuronide, HDCA-6G; Hyocholic acid; gamma-Muricholate; Isochenodeoxycholic acid; 3beta,7alpha-Dihydroxy-5beta-cholanic acid; Isochenodeoxycholic acid; 3beta,7alpha,12alpha-Trihydroxy-5beta-cholanic acid; Lithocholic acid-24glucuronide, CDCA-24G; Lithocholic acid-3glucuronide, CDCA-3G; Lithocholic acid 3-sulfate; Taurocholic acid 3-sulfate; Taurochenodeoxycholic acid 3-sulfate; Taurodeoxycholic acid 3-sulfate; Taurohyocholic acid; N-(3alpha,6alpha,7alpha-Trihydroxy-5beta-cholan-24-oyl)taurine; Tauroursodeoxycholic acid 3-sulfate; Ursocholic acid; 3alpha,7beta,12alpha-Trihydroxy-5beta-cholan-24-oic acid; 3alpha,7beta,12alpha-Trihydroxy-5beta-cholanic acid; 7beta-Hydroxyisocholic acid; 7-Epicholic acid; Ursodeoxycholic acid 3-sulfate; 1'-OH-midazolam; 2-hydroxy-atorvastatin-acid / ortho-hydroxy-atorvastatin acid; 2-hydroxy-atorvastatin-lactone / ortho-hydroxy-atorvastatin lactone; 3'-S-hydroxy-pravastatin; 3'-S-hydroxy-pravastatin-tetranor; 3-alpha-iso-pravastatin; 4-hydroxy-atorvastatin-acid / para-hydroxy-atorvastatin acid; 4-hydroxy-atorvastatin-lactone / para-hydroxy-atorvastatin lactone; 4-OH-midazolam; 3-keto-5,6,-dihydroxy-pravastatin; 5,6-epoxy-3-alpha-iso-pravastatin; 6-epipravastatin; 6'-exomethylene-lovastatin-acid form; 7-hydroxy-3-alpha-iso-pravastatin; acetaminophen/paracetamol; Acetaminophen glucuronide; acetaminophen-glutathione-conjugate; allopurinol; atorvastatin-acid; atorvastatin-lactone; S-carboxy ibuprofen; cerivastatin; cerivastatin-M1; cerivastatin-M23; cerivastatin-M24; cyclosporine; desacyl dehydro-pravastatin; fluvastatin; ibuprofen-R; 3'-hydroxy-iso-delta-4',5'-hydroxy acid form of lovastatin; Losartan; lovastatin lactone form; Midazolam; acetaminophen-mercapturate-conjugate/N-acetyl-cysteine-acetaminophen; pitavastatin; pravastatin; pravastatin glucuronide; rosuvastatin; simvastatin lactone form; simvastatin dihydroxy acid form; sulphate-conjugate-acetaminophen.

Boundary reactions, extracellular, enters the system: Tacrolimus; triol metabolite of pravastatin; TAG-chylomicron pool; 1,2-diacylglycerol-chylomicron pool; fatty acid-chylomicron pool; 1-acylglycerol-chylomicron pool; 1-acylglycerol-VLDL pool; (10Z)-heptadecenoic acid; (11Z,14Z)-eicosadienoic acid; (11Z,14Z,17Z)-eicosatrienoic acid; (13Z)-eicosenoic acid; (13Z)-octadecenoic acid; (13Z,16Z)-docosadienoic acid; (7Z)-octadecenoic acid; (7Z)-tetradecenoic acid; 10,13,16,19-docosatetraenoic acid; 10,13,16-docosatriynoic acid; 12,15,18,21-tetracosatetraenoic acid; 13,16,19-docosatrienoic acid; 7-palmitoleic acid; 8,11-eicosadienoic acid; 9-eicosenoic acid; 9-heptadecylenic acid; cis-cetoleic acid; henicosanoic acid; mead acid; nonadecylic acid; physeteric acid; tricosanoic acid; tridecylic acid; ximenic acid; bile-PC pool; carbonate; maltoheptaose; maltohexaose; maltopentaose; maltotetraose; guanidine; metformin; fatty acid-LD-PE pool; biomass.

Boundary reactions, lysosome, enters the system: cholesterol-ester pool.